SRR9220682.asm1 (Gibbons-Lab/2021_microbiome_course_data): Transport, Inner Membrane (part 2 of 2)
Organism: an organism or community that the file does not name
165 reactions and 114 genes.
The model file names no subsystems; reactions are grouped by the subsystem or pathway that their identifiers have in BiGG, VMH, KEGG or MetaCyc, so a group may be only a fragment of its pathway.

- Methanol [periplasm] ⇌ Methanol [cytosol]. Methanol reversible transport via diffusion (periplasm), spontaneous (no gene).
- ATP [cytosol] + H2O [cytosol] + L-Methionine [periplasm] → ADP [cytosol] + H+ [cytosol] + L-Methionine [cytosol] + Phosphate [cytosol]. L-methionine transport via ABC system (periplasm), encoded by k141_113_96 or k141_45_38 or k141_68_114.
- H+ [periplasm] + Manganese [periplasm] → H+ [cytosol] + Manganese [cytosol]. Manganese (Mn+2) transport in via proton symport (periplasm), encoded by k141_77_11 and k141_77_12.
- Nitrogen [periplasm] ⇌ Nitrogen [cytosol]. Nitrogen exchange, diffusion (periplasm), no gene assigned.
- ATP [cytosol] + H2O [cytosol] + Nitrate [periplasm] → ADP [cytosol] + H+ [cytosol] + Nitrate [cytosol] + Phosphate [cytosol]. Nitrate transport via ABC system (periplasm) (EC 3.6.3.26), encoded by k141_112_44.
- ATP [cytosol] + H2O [cytosol] + Ornithine [periplasm] → ADP [cytosol] + H+ [cytosol] + Ornithine [cytosol] + Phosphate [cytosol]. Ornithine transport via ABC system (periplasm) (EC 3.6.3.21), encoded by k141_47_183 or (k141_12_47 and k141_68_228) or (k141_12_49 and k141_68_227) or (k141_47_183 and k141_68_227) or (k141_12_47 and k141_47_183 and k141_68_228).
- ATP [cytosol] + H2O [cytosol] + 1,2-didodecanoyl-sn-glycerol 3-phosphate [cytosol] → ADP [cytosol] + H+ [cytosol] + 1,2-didodecanoyl-sn-glycerol 3-phosphate [periplasm] + Phosphate [cytosol]. Phosphatidate transport via ABC system (n-C12:0, periplasm), encoded by k141_18_3.
- ATP [cytosol] + H2O [cytosol] + 1,2-ditetradecanoyl-sn-glycerol 3-phosphate [cytosol] → ADP [cytosol] + H+ [cytosol] + 1,2-ditetradecanoyl-sn-glycerol 3-phosphate [periplasm] + Phosphate [cytosol]. Phosphatidate transport via ABC system (n-C14:0, periplasm), encoded by k141_18_3.
- ATP [cytosol] + H2O [cytosol] + 1,2-ditetradec-7-enoyl-sn-glycerol 3-phosphate [cytosol] → ADP [cytosol] + H+ [cytosol] + 1,2-ditetradec-7-enoyl-sn-glycerol 3-phosphate [periplasm] + Phosphate [cytosol]. Phosphatidate transport via ABC system (n-C14:1, periplasm), encoded by k141_18_3.
- ATP [cytosol] + H2O [cytosol] + 1,2-dihexadecanoyl-sn-glycerol 3-phosphate [cytosol] → ADP [cytosol] + H+ [cytosol] + 1,2-dihexadecanoyl-sn-glycerol 3-phosphate [periplasm] + Phosphate [cytosol]. Phosphatidate transport via ABC system (n-C16:0, periplasm), encoded by k141_18_3.
- ATP [cytosol] + H2O [cytosol] + 1,2-dihexadec-9-enoyl-sn-glycerol 3-phosphate [cytosol] → ADP [cytosol] + H+ [cytosol] + 1,2-dihexadec-9-enoyl-sn-glycerol 3-phosphate [periplasm] + Phosphate [cytosol]. Phosphatidate transport via ABC system (n-C16:1, periplasm), encoded by k141_18_3.
- ATP [cytosol] + H2O [cytosol] + 1,2-dioctadecanoyl-sn-glycerol 3-phosphate [cytosol] → ADP [cytosol] + H+ [cytosol] + 1,2-dioctadecanoyl-sn-glycerol 3-phosphate [periplasm] + Phosphate [cytosol]. Phosphatidate transport via ABC system (n-C18:0, periplasm), encoded by k141_18_3.
- ATP [cytosol] + H2O [cytosol] + 1,2-dioctadec-11-enoyl-sn-glycerol 3-phosphate [cytosol] → ADP [cytosol] + H+ [cytosol] + 1,2-dioctadec-11-enoyl-sn-glycerol 3-phosphate [periplasm] + Phosphate [cytosol]. Phosphatidate transport via ABC system (n-C18:1, periplasm), encoded by k141_18_3.
- ATP [cytosol] + H2O [cytosol] + Phosphatidylethanolamine (didodecanoyl, n-C12:0) [cytosol] → ADP [cytosol] + H+ [cytosol] + Phosphatidylethanolamine (didodecanoyl, n-C12:0) [periplasm] + Phosphate [cytosol]. Phosphatidylethanolamine transport via ABC system (n-C12:0, periplasm), encoded by k141_18_3.
- ATP [cytosol] + H2O [cytosol] + Phosphatidylethanolamine (ditetradec-7-enoyl, n-C14:1) [cytosol] → ADP [cytosol] + H+ [cytosol] + Phosphatidylethanolamine (ditetradec-7-enoyl, n-C14:1) [periplasm] + Phosphate [cytosol]. Phosphatidylethanolamine transport via ABC system (n-C14:1, periplasm), encoded by k141_18_3.
- ATP [cytosol] + H2O [cytosol] + Phosphatidylethanolamine (dihexadec-9enoyl, n-C16:1) [cytosol] → ADP [cytosol] + H+ [cytosol] + Phosphatidylethanolamine (dihexadec-9enoyl, n-C16:1) [periplasm] + Phosphate [cytosol]. Phosphatidylethanolamine transport via ABC system (n-C16:1, periplasm), encoded by k141_18_3.
- ATP [cytosol] + H2O [cytosol] + Phosphatidylglycerol (didodecanoyl, n-C12:0) [cytosol] → ADP [cytosol] + H+ [cytosol] + Phosphatidylglycerol (didodecanoyl, n-C12:0) [periplasm] + Phosphate [cytosol]. Phosphatidylglycerol transport via ABC system (n-C12:0, periplasm), encoded by k141_18_3.
- ATP [cytosol] + H2O [cytosol] + Phosphatidylglycerol (ditetradecanoyl, n-C14:0) [cytosol] → ADP [cytosol] + H+ [cytosol] + Phosphatidylglycerol (ditetradecanoyl, n-C14:0) [periplasm] + Phosphate [cytosol]. Phosphatidylglycerol transport via ABC system (n-C14:0, periplasm), encoded by k141_18_3.
- ATP [cytosol] + H2O [cytosol] + Phosphatidylglycerol (ditetradec-7-enoyl, n-C14:1) [cytosol] → ADP [cytosol] + H+ [cytosol] + Phosphatidylglycerol (ditetradec-7-enoyl, n-C14:1) [periplasm] + Phosphate [cytosol]. Phosphatidylglycerol transport via ABC system (n-C14:1, periplasm), encoded by k141_18_3.
- ATP [cytosol] + H2O [cytosol] + Phosphatidylglycerol (dihexadecanoyl, n-C16:0) [cytosol] → ADP [cytosol] + H+ [cytosol] + Phosphatidylglycerol (dihexadecanoyl, n-C16:0) [periplasm] + Phosphate [cytosol]. Phosphatidylglycerol transport via ABC system (n-C16:0, periplasm), encoded by k141_18_3.
- ATP [cytosol] + H2O [cytosol] + Phosphatidylglycerol (dihexadec-9-enoyl, n-C16:1) [cytosol] → ADP [cytosol] + H+ [cytosol] + Phosphatidylglycerol (dihexadec-9-enoyl, n-C16:1) [periplasm] + Phosphate [cytosol]. Phosphatidylglycerol transport via ABC system (n-C16:1, periplasm), encoded by k141_18_3.
- ATP [cytosol] + H2O [cytosol] + Phosphatidylglycerol (dioctadecanoyl, n-C18:0) [cytosol] → ADP [cytosol] + H+ [cytosol] + Phosphatidylglycerol (dioctadecanoyl, n-C18:0) [periplasm] + Phosphate [cytosol]. Phosphatidylglycerol transport via ABC system (n-C18:0, periplasm), encoded by k141_18_3.
- ATP [cytosol] + H2O [cytosol] + Phosphatidylglycerol (dioctadec-11-enoyl, n-C18:1) [cytosol] → ADP [cytosol] + H+ [cytosol] + Phosphatidylglycerol (dioctadec-11-enoyl, n-C18:1) [periplasm] + Phosphate [cytosol]. Phosphatidylglycerol transport via ABC system (n-C18:1, periplasm), encoded by k141_18_3.
- ATP [cytosol] + H2O [cytosol] + Phosphatidylglycerophosphate (didodecanoyl, n-C12:0) [cytosol] → ADP [cytosol] + H+ [cytosol] + Phosphatidylglycerophosphate (didodecanoyl, n-C12:0) [periplasm] + Phosphate [cytosol]. Phosphatidylglycerophosphate transport via ABC system (n-C12:0, periplasm), encoded by k141_18_3.
- ATP [cytosol] + H2O [cytosol] + Phosphatidylglycerophosphate (ditetradecanoyl, n-C14:0) [cytosol] → ADP [cytosol] + H+ [cytosol] + Phosphatidylglycerophosphate (ditetradecanoyl, n-C14:0) [periplasm] + Phosphate [cytosol]. Phosphatidylglycerophosphate transport via ABC system (n-C14:0, periplasm), encoded by k141_18_3.
- ATP [cytosol] + H2O [cytosol] + Phosphatidylglycerophosphate (ditetradec-7-enoyl, n-C14:1) [cytosol] → ADP [cytosol] + H+ [cytosol] + Phosphatidylglycerophosphate (ditetradec-7-enoyl, n-C14:1) [periplasm] + Phosphate [cytosol]. Phosphatidylglycerophosphate transport via ABC system (n-C14:1, periplasm), encoded by k141_18_3.
- ATP [cytosol] + H2O [cytosol] + Phosphatidylglycerophosphate (dihexadecanoyl, n-C16:0) [cytosol] → ADP [cytosol] + H+ [cytosol] + Phosphatidylglycerophosphate (dihexadecanoyl, n-C16:0) [periplasm] + Phosphate [cytosol]. Phosphatidylglycerophosphate transport via ABC system (n-C16:0, periplasm), encoded by k141_18_3.
- ATP [cytosol] + H2O [cytosol] + Phosphatidylglycerophosphate (dihexadec-9-enoyl, n-C16:1) [cytosol] → ADP [cytosol] + H+ [cytosol] + Phosphatidylglycerophosphate (dihexadec-9-enoyl, n-C16:1) [periplasm] + Phosphate [cytosol]. Phosphatidylglycerophosphate transport via ABC system (n-C16:1, periplasm), encoded by k141_18_3.
- ATP [cytosol] + H2O [cytosol] + Phosphatidylglycerophosphate (dioctadecanoyl, n-C18:0) [cytosol] → ADP [cytosol] + H+ [cytosol] + Phosphatidylglycerophosphate (dioctadecanoyl, n-C18:0) [periplasm] + Phosphate [cytosol]. Phosphatidylglycerophosphate transport via ABC system (n-C18:0, periplasm), encoded by k141_18_3.
- ATP [cytosol] + H2O [cytosol] + Phosphatidylglycerophosphate (dioctadec-11-enoyl, n-C18:1) [cytosol] → ADP [cytosol] + H+ [cytosol] + Phosphatidylglycerophosphate (dioctadec-11-enoyl, n-C18:1) [periplasm] + Phosphate [cytosol]. Phosphatidylglycerophosphate transport via ABC system (n-C18:1, periplasm), encoded by k141_18_3.
- 3 Sodium [periplasm] + Phosphate [periplasm] → 3 Sodium [cytosol] + Phosphate [cytosol]. Phosphate transport in via three Na+ symporter (periplasm), encoded by k141_106_12 or k141_47_112.
- H2O [cytosol] + Diphosphate [cytosol] → H+ [periplasm] + 2 Phosphate [cytosol]. Inorganic diphosphatase (one proton translocation) (periplasm) (EC 3.6.1.1), encoded by k141_68_48.
- Sodium [periplasm] + Propionate (n-C3:0) [periplasm] → Sodium [cytosol] + Propionate (n-C3:0) [cytosol]. Na+/Propionate symporter (periplasm), encoded by k141_5_51.
- H+ [periplasm] + 1-Propanol [periplasm] → H+ [cytosol] + 1-Propanol [cytosol]. Propanol transport in via proton symport (periplasm), no gene assigned.
- ATP [cytosol] + H2O [cytosol] + L-Prolinylglycine [periplasm] → ADP [cytosol] + H+ [cytosol] + Phosphate [cytosol] + L-Prolinylglycine [cytosol]. L-Prolinylglycine (Pro-Gly) transport via ABC system (periplasm), encoded by (k141_42_50 and k141_42_51 and k141_42_52 and k141_5_47) or (k141_42_50 and k141_42_51 and k141_42_52 and k141_42_54 and k141_5_45) or (k141_42_50 and k141_42_51 and k141_42_52 and k141_5_45 and k141_5_47) or (k141_42_50 and k141_42_51 and k141_42_54 and k141_5_45 and k141_96_153) or (k141_42_51 and k141_42_54 and k141_5_45 and k141_5_46 and k141_5_49) or (k141_42_51 and k141_5_45 and k141_5_46 and k141_5_47 and k141_5_49).
- ATP [cytosol] + H2O [cytosol] + L-Proline [periplasm] → ADP [cytosol] + H+ [cytosol] + Phosphate [cytosol] + L-Proline [cytosol]. L-proline transport via ABC system (periplasm), encoded by k141_42_34 or k141_45_38 or k141_47_71 or (k141_12_100 and k141_12_101 and k141_12_102 and k141_12_99).
- Sodium [periplasm] + L-Proline [periplasm] → Sodium [cytosol] + L-Proline [cytosol]. Na+/Proline-L symporter (periplasm), encoded by k141_5_51.
- ATP [cytosol] + H2O [cytosol] + Putrescine [periplasm] → ADP [cytosol] + H+ [cytosol] + Phosphate [cytosol] + Putrescine [cytosol]. Putrescine transport via ABC system (periplasm) (EC 3.6.3.31), encoded by k141_112_5 or (k141_112_3 and k141_112_5) or (k141_112_2 and k141_112_3 and k141_112_4) or (k141_112_4 and k141_112_6 and k141_99_82) or (k141_112_2 and k141_112_3 and k141_112_4 and k141_112_8) or (k141_112_2 and k141_112_4 and k141_112_6 and k141_112_7) or (k141_112_2 and k141_112_4 and k141_112_6 and k141_112_8) or (k141_112_3 and k141_112_4 and k141_112_5 and k141_112_8) or (k141_112_4 and k141_112_6 and k141_112_7 and k141_99_82) or (k141_112_4 and k141_112_6 and k141_112_8 and k141_99_82).
- H+ [periplasm] + Pyruvate [periplasm] → H+ [cytosol] + Pyruvate [cytosol]. Pyruvate reversible transport via proton symport (periplasm), no gene assigned.
- ATP [cytosol] + H2O [cytosol] + D-Ribose [periplasm] → ADP [cytosol] + H+ [cytosol] + Phosphate [cytosol] + D-Ribose [cytosol]. D-ribose transport via ABC system (periplasm) (EC 3.6.3.17), encoded by k141_47_144 or k141_47_145 or (k141_23_101 and k141_47_143) or (k141_42_69 and k141_47_145) or (k141_47_143 and k141_47_144) or (k141_47_144 and k141_51_1) or (k141_47_145 and k141_51_4) or (k141_47_145 and k141_5_81) or (k141_47_145 and k141_68_99).
- ATP [cytosol] + H2O [cytosol] + Salmochelin-S4 [cytosol] → ADP [cytosol] + H+ [cytosol] + Phosphate [cytosol] + Salmochelin-S4 [periplasm]. Salmochelin S4 transport via ABC system periplasm, encoded by k141_18_3.
- Sodium [periplasm] + L-Serine [periplasm] → Sodium [cytosol] + L-Serine [cytosol]. L-serine via sodium symport (periplasm), encoded by k141_86_19.
- ATP [cytosol] + H2O [cytosol] + Sulfite [periplasm] → ADP [cytosol] + H+ [cytosol] + Phosphate [cytosol] + Sulfite [cytosol]. Sulfite transport via ABC system (periplasm), encoded by k141_16_6 and k141_78_10 and k141_78_8 and k141_78_9.
- Phosphoenolpyruvate [cytosol] + Sucrose [periplasm] → Pyruvate [cytosol] + Sucrose 6-phosphate [cytosol]. Sucrose transport via PEP:Pyr  (periplasm), encoded by k141_57_7 or (k141_42_222 and k141_68_58 and k141_75_13).
- D-tartrate [periplasm] ⇌ D-tartrate [cytosol]. D Tartrate facilitated transport periplasm, encoded by k141_77_4.
- Succinate [cytosol] + D-tartrate [periplasm] ⇌ Succinate [periplasm] + D-tartrate [cytosol]. Succinate:D-tartrate antiporter (periplasm), no gene assigned.
- 2 H+ [periplasm] + Succinate [periplasm] → 2 H+ [cytosol] + Succinate [cytosol]. Succinate transport via proton symport (2 H) (periplasm), encoded by k141_113_13 or k141_68_45.
- ATP [cytosol] + H2O [cytosol] + Taurine [periplasm] → ADP [cytosol] + H+ [cytosol] + Phosphate [cytosol] + Taurine [cytosol]. Taurine transport via ABC system (periplasm) (EC 3.6.3.36), encoded by k141_112_44.
- ATP [cytosol] + H2O [cytosol] + L-Threonine [periplasm] → ADP [cytosol] + H+ [cytosol] + Phosphate [cytosol] + L-Threonine [cytosol]. L-threonine transport via ABC system (periplasm), encoded by k141_12_100 and k141_12_101 and k141_12_102 and k141_12_99.
- Sodium [periplasm] + L-Threonine [periplasm] → Sodium [cytosol] + L-Threonine [cytosol]. L-threonine  via sodium symport (periplasm), encoded by k141_86_19.
- Phosphoenolpyruvate [cytosol] + Trehalose [periplasm] → Pyruvate [cytosol] + Alpha,alpha'-Trehalose 6-phosphate [cytosol]. Trehalose transport via PEP:Pyr PTS (periplasm) (EC 2.7.1.69), encoded by (k141_57_7 and k141_75_13) or (k141_42_222 and k141_68_58 and k141_75_13) or (k141_42_222 and k141_57_7 and k141_68_58 and k141_75_13).
- H+ [periplasm] + Uracil [periplasm] → H+ [cytosol] + Uracil [cytosol]. Uracil transport in via proton symport (periplasm), encoded by k141_60_76 or k141_68_130.
- Urea [periplasm] ⇌ Urea [cytosol]. Urea transport via facilitate diffusion (periplasm), no gene assigned.
- ATP [cytosol] + H2O [cytosol] + L-Valine [periplasm] → ADP [cytosol] + H+ [cytosol] + Phosphate [cytosol] + L-Valine [cytosol]. L-valine transport via ABC system (periplasm), encoded by k141_45_38 or (k141_12_100 and k141_12_101 and k141_12_102 and k141_12_99).
- H+ [periplasm] + Xanthine [periplasm] → H+ [cytosol] + Xanthine [cytosol]. Xanthine transport in via proton symport (periplasm), encoded by k141_60_76.
- Xanthine [periplasm] ⇌ Xanthine [cytosol]. Xanthine reversible transport (periplasm), no gene assigned.
- ATP [cytosol] + H2O [cytosol] + D-Xylose [periplasm] → ADP [cytosol] + H+ [cytosol] + Phosphate [cytosol] + D-Xylose [cytosol]. D-xylose transport via ABC system (periplasm), encoded by k141_51_1 and k141_51_2 and k141_51_4.
- H+ [periplasm] + D-Xylose [periplasm] → H+ [cytosol] + D-Xylose [cytosol]. D-xylose transport in via proton symport (periplasm), encoded by k141_1_4.
- ATP [cytosol] + H2O [cytosol] + (2R,4S)-2-methyl-2,3,3,4-tetrahydroxytetrahydrofuran [periplasm] → ADP [cytosol] + H+ [cytosol] + (2R,4S)-2-methyl-2,3,3,4-tetrahydroxytetrahydrofuran [cytosol] + Phosphate [cytosol]. Autoinducer-2 ABC transporter, encoded by k141_47_143.
- (2R,4S)-2-methyl-2,3,3,4-tetrahydroxytetrahydrofuran [cytosol] → (2R,4S)-2-methyl-2,3,3,4-tetrahydroxytetrahydrofuran [periplasm]. Quorum signal AI-2 exporter, no gene assigned.
- Cadmium [cytosol] + H+ [periplasm] + Potassium [periplasm] → Cadmium [periplasm] + H+ [cytosol] + Potassium [cytosol]. Cadmium (Cd+2) transport out via proton antiport (periplasm), encoded by k141_18_11.
- Potassium [cytosol] + Ammonium [periplasm] → Potassium [periplasm] + Ammonium [cytosol]. Ammonium transport out via K+ antiport (periplasm), encoded by k141_47_168.
- Co2+ [cytosol] + H+ [periplasm] + Potassium [periplasm] → Co2+ [periplasm] + H+ [cytosol] + Potassium [cytosol]. Cobalt transport out via proton antiporter (periplasm), encoded by k141_18_11.
- Fe2+ [cytosol] + H+ [periplasm] + Potassium [periplasm] → Fe2+ [periplasm] + H+ [cytosol] + Potassium [cytosol]. Iron(II) transport out via antiport (periplasm), encoded by k141_18_11.
- Fe2+ [periplasm] + GTP [cytosol] + H2O [cytosol] → Fe2+ [cytosol] + GDP [cytosol] + H+ [cytosol] + Phosphate [cytosol]. Iron (II) transport via ABC system (GTP) (periplasm), encoded by k141_105_50.
- H+ [periplasm] + Potassium [periplasm] + Nickel [cytosol] → H+ [cytosol] + Potassium [cytosol] + Nickel [periplasm]. Nickel transport out via antiport (periplasm), encoded by k141_18_11.
- H+ [periplasm] + Potassium [periplasm] + Zinc [cytosol] → H+ [cytosol] + Potassium [cytosol] + Zinc [periplasm]. Zinc transport out via antiport (periplasm), encoded by k141_18_11.
- ATP [cytosol] + L-Cysteine [cytosol] + H2O [cytosol] → ADP [cytosol] + L-Cysteine [periplasm] + H+ [cytosol] + Phosphate [cytosol]. L-cysteine export via ABC system (cytoplasm to periplasm) (EC 3.6.3.21), encoded by k141_17_31 or k141_46_52.
- ATP [cytosol] + L-Cysteine [periplasm] + H2O [cytosol] → ADP [cytosol] + L-Cysteine [cytosol] + H+ [cytosol] + Phosphate [cytosol]. L-cysteine uptake via ABC system (periplasm) (EC 3.6.3.21), encoded by (k141_12_49 and k141_68_228) or (k141_12_47 and k141_12_48 and k141_68_229).
- D Arabinose [periplasm] + ATP [cytosol] + H2O [cytosol] → ADP [cytosol] + D Arabinose [cytosol] + H+ [cytosol] + Phosphate [cytosol]. D-arabinose transport via ABC system (periplasm), encoded by k141_51_1 or (k141_47_144 and k141_51_1) or (k141_51_1 and k141_51_2).
- D Arabinose [cytosol] + H+ [periplasm] → D Arabinose [periplasm] + H+ [cytosol]. D-arabinose transport via proton antiport (periplasm), no gene assigned.
- Formate [periplasm] + H+ [periplasm] → Formate [cytosol] + H+ [cytosol]. Formate transport via proton symport (uptake only, periplasm), encoded by k141_112_49.
- Formate [cytosol] → Formate [periplasm]. Formate transport via diffusion (cytoplasm to periplasm), encoded by k141_112_49.
- Formate [cytosol] + Oxalate [periplasm] ⇌ Formate [periplasm] + Oxalate [cytosol]. Oxalate:Formate antiporter (periplasm), no gene assigned.
- ATP [cytosol] + Glycine betaine [periplasm] + H2O [cytosol] → ADP [cytosol] + Glycine betaine [cytosol] + H+ [cytosol] + Phosphate [cytosol]. Glycine betaine transport via ABC system (periplasm), encoded by k141_42_34 or k141_88_63 or k141_96_59.
- Glycine betaine [cytosol] + H+ [periplasm] → Glycine betaine [periplasm] + H+ [cytosol]. Glycine betaine transport via proton antiport (periplasm), no gene assigned.
- ATP [cytosol] + Reduced glutathione [cytosol] + H2O [cytosol] → ADP [cytosol] + Reduced glutathione [periplasm] + H+ [cytosol] + Phosphate [cytosol]. Glutathione export via ABC system (cytoplasm to periplasm), encoded by k141_17_31 or k141_17_38 or k141_46_52.
- ATP [cytosol] + Reduced glutathione [periplasm] + H2O [cytosol] → ADP [cytosol] + Reduced glutathione [cytosol] + H+ [cytosol] + Phosphate [cytosol]. Reduced glutathione via ABC system (periplasm), encoded by (k141_42_54 and k141_5_45 and k141_96_151 and k141_96_153) or (k141_5_45 and k141_5_47 and k141_96_151 and k141_96_153).
- ATP [cytosol] + H2O [cytosol] + Protoheme [periplasm] → ADP [cytosol] + H+ [cytosol] + Protoheme [cytosol] + Phosphate [cytosol]. Protoheme transport via ABC system  periplasm to cytosol, encoded by k141_12_113.
- ATP [cytosol] + H2O [cytosol] + Protoheme [cytosol] → ADP [cytosol] + H+ [cytosol] + Protoheme [periplasm] + Phosphate [cytosol]. Protoheme transport via ABC system (periplasm) (EC 3.6.3.41), encoded by k141_47_107.
- ATP [cytosol] + H2O [cytosol] + Spermidine [periplasm] → ADP [cytosol] + H+ [cytosol] + Phosphate [cytosol] + Spermidine [cytosol]. Spermidine transport via ABC system (periplasm) (EC 3.6.3.31), encoded by k141_112_5 or (k141_112_3 and k141_112_5) or (k141_112_2 and k141_112_3 and k141_112_4) or (k141_112_2 and k141_112_3 and k141_112_4 and k141_112_8) or (k141_112_3 and k141_112_4 and k141_112_5 and k141_112_8).
- H+ [periplasm] + Spermidine [cytosol] → H+ [cytosol] + Spermidine [periplasm]. Spermidine transport out via proton antiport (periplasm), no gene assigned.